Pathway: Biosynthesis of amino acids - Yersinia pseudotuberculosis IP 32953 (serotype 1)
KEGG pathway ypo01230
Organism: Yersinia pseudotuberculosis IP 32953 (serotype 1) (Prokaryotes > Bacteria > Enterobacteria > Yersinia)
Genes are placed on KEGG's reference pathway by orthology. The organism may not use every step.
Class: Pathway map

This map presents a modular architecture of the biosynthesis pathways of twenty amino acids, which may be viewed as consisting of the core part and its extensions. The core part is the KEGG module for conversion of three-carbon compounds from glyceraldehyde-3P to pyruvate, together with the pathways around serine and glycine. This KEGG module is the most conserved one in the KEGG MODULE database and is found in almost all the completely sequenced genomes. The extensions are the pathways containing the reaction modules RM001, RM033, RM032, and RM002 for biosynthesis of branched-chain amino acids (left) and basic amino acids (bottom), and the pathways for biosynthesis of histidine and aromatic amino acids (top right). It is interesting to note that the so-called essential amino acids that cannot be synthesized in human and other organisms generally appear in these extensions. Furthermore, the bottom extension of basic amino acids appears to be most divergent containing multiple pathways for lysine biosynthesis and multiple gene sets for arginine biosynthesis.

## Valine/isoleucine biosynthesis, pyruvate => valine / 2-oxobutanoate => isoleucine (module M00019, complete in this genome)
(1) Pyruvate => (S)-2-Acetolactate. (S)-2-Acetolactate + CO2 <=> 2 Pyruvate (R00226, EC 2.2.1.6). Catalysed by acetolactate synthase I/II/III large subunit: ilvB (BZ17_1880), ilvB (BZ17_244), ilvB (BZ17_2456); acetolactate synthase I/III small subunit: ilvN (BZ17_1879), ilvN (BZ17_243); acetolactate synthase II small subunit: ilvM (BZ17_2455).
(2) (S)-2-Acetolactate <=> 3-Hydroxy-3-methyl-2-oxobutanoic acid (R05071, EC 1.1.1.86). Catalysed by ketol-acid reductoisomerase: ilvC (BZ17_2445).
(3) 3-Hydroxy-3-methyl-2-oxobutanoic acid => (R)-2,3-Dihydroxy-3-methylbutanoate. (R)-2,3-Dihydroxy-3-methylbutanoate + NADP+ <=> 3-Hydroxy-3-methyl-2-oxobutanoic acid + NADPH + H+ (R04440, EC 1.1.1.86). Catalysed by ketol-acid reductoisomerase: ilvC.
- Alternative to steps 2-3: (S)-2-Acetolactate => (R)-2,3-Dihydroxy-3-methylbutanoate. (R)-2,3-Dihydroxy-3-methylbutanoate + NADP+ <=> (S)-2-Acetolactate + NADPH + H+ (R04439, EC 1.1.1.86). Catalysed by ketol-acid reductoisomerase: ilvC.
(4) (R)-2,3-Dihydroxy-3-methylbutanoate => 3-Methyl-2-oxobutanoic acid. (R)-2,3-Dihydroxy-3-methylbutanoate <=> 3-Methyl-2-oxobutanoic acid + H2O (R04441, EC 4.2.1.9). Catalysed by dihydroxy-acid dehydratase: ilvD (BZ17_2453).
(5) 3-Methyl-2-oxobutanoic acid <=> L-Valine. L-Valine + 2-Oxoglutarate <=> 3-Methyl-2-oxobutanoic acid + L-Glutamate (R01214, EC 2.6.1.42). Catalysed by branched-chain amino acid aminotransferase: ilvE (BZ17_2454).
(6) New starting compound: 2-Oxobutanoate => (S)-2-Aceto-2-hydroxybutanoate. Pyruvate + 2-Oxobutanoate <=> (S)-2-Aceto-2-hydroxybutanoate + CO2 (R08648, EC 2.2.1.6). Catalysed by acetolactate synthase I/II/III large subunit: ilvB; acetolactate synthase I/III small subunit: ilvN; acetolactate synthase II small subunit: ilvM.
(7) (S)-2-Aceto-2-hydroxybutanoate <=> (R)-3-Hydroxy-3-methyl-2-oxopentanoate (R05069, EC 1.1.1.86). Catalysed by ketol-acid reductoisomerase: ilvC.
(8) (R)-3-Hydroxy-3-methyl-2-oxopentanoate => (R)-2,3-Dihydroxy-3-methylpentanoate. (R)-2,3-Dihydroxy-3-methylpentanoate + NADP+ <=> (R)-3-Hydroxy-3-methyl-2-oxopentanoate + NADPH + H+ (R05068, EC 1.1.1.86). Catalysed by ketol-acid reductoisomerase: ilvC.
(9) (R)-2,3-Dihydroxy-3-methylpentanoate => (S)-3-Methyl-2-oxopentanoic acid. (R)-2,3-Dihydroxy-3-methylpentanoate <=> (S)-3-Methyl-2-oxopentanoic acid + H2O (R05070, EC 4.2.1.9). Catalysed by dihydroxy-acid dehydratase: ilvD.
(10) (S)-3-Methyl-2-oxopentanoic acid <=> L-Isoleucine. L-Isoleucine + 2-Oxoglutarate <=> (S)-3-Methyl-2-oxopentanoic acid + L-Glutamate (R02199, EC 2.6.1.42). Catalysed by branched-chain amino acid aminotransferase: ilvE.

## Lysine biosynthesis, succinyl-DAP pathway, aspartate => lysine (module M00016, complete in this genome)
(1) L-Aspartate => 4-Phospho-L-aspartate. ATP + L-Aspartate <=> ADP + 4-Phospho-L-aspartate (R00480, EC 2.7.2.4). Catalysed by aspartate kinase: BZ17_2948; bifunctional aspartokinase / homoserine dehydrogenase 1: BZ17_1955; bifunctional aspartokinase / homoserine dehydrogenase 2: BZ17_2490.
(2) 4-Phospho-L-aspartate => L-Aspartate 4-semialdehyde. L-Aspartate 4-semialdehyde + Orthophosphate + NADP+ <=> 4-Phospho-L-aspartate + NADPH + H+ (R02291, EC 1.2.1.11). Catalysed by aspartate-semialdehyde dehydrogenase: asd (BZ17_2795).
(3) L-Aspartate 4-semialdehyde => (2S,4S)-4-Hydroxy-2,3,4,5-tetrahydrodipicolinate. L-Aspartate 4-semialdehyde + Pyruvate <=> (2S,4S)-4-Hydroxy-2,3,4,5-tetrahydrodipicolinate + H2O (R10147, EC 4.3.3.7). Catalysed by 4-hydroxy-tetrahydrodipicolinate synthase: dapA (BZ17_3847).
(4) (2S,4S)-4-Hydroxy-2,3,4,5-tetrahydrodipicolinate => 2,3,4,5-Tetrahydrodipicolinate. 2,3,4,5-Tetrahydrodipicolinate + NAD+ + H2O <=> (2S,4S)-4-Hydroxy-2,3,4,5-tetrahydrodipicolinate + NADH + H+ (R04198, EC 1.17.1.8). Catalysed by 4-hydroxy-tetrahydrodipicolinate reductase: dapB (BZ17_1934). Alternatively: 2,3,4,5-Tetrahydrodipicolinate + NADP+ + H2O <=> (2S,4S)-4-Hydroxy-2,3,4,5-tetrahydrodipicolinate + NADPH + H+ (R04199, EC 1.17.1.8). Catalysed by 4-hydroxy-tetrahydrodipicolinate reductase: dapB.
(5) 2,3,4,5-Tetrahydrodipicolinate => N-Succinyl-2-L-amino-6-oxoheptanedioate. Succinyl-CoA + 2,3,4,5-Tetrahydrodipicolinate + H2O <=> CoA + N-Succinyl-2-L-amino-6-oxoheptanedioate (R04365, EC 2.3.1.117). Catalysed by 2,3,4,5-tetrahydropyridine-2,6-dicarboxylate N-succinyltransferase: dapD (BZ17_3615).
(6) N-Succinyl-2-L-amino-6-oxoheptanedioate => N-Succinyl-LL-2,6-diaminoheptanedioate. N-Succinyl-LL-2,6-diaminoheptanedioate + 2-Oxoglutarate <=> N-Succinyl-2-L-amino-6-oxoheptanedioate + L-Glutamate (R04475, EC 2.6.1.17). Catalysed by acetylornithine/N-succinyldiaminopimelate aminotransferase: astC (BZ17_2856).
(7) N-Succinyl-LL-2,6-diaminoheptanedioate => LL-2,6-Diaminoheptanedioate. N-Succinyl-LL-2,6-diaminoheptanedioate + H2O <=> Succinate + LL-2,6-Diaminoheptanedioate (R02734, EC 3.5.1.18). Catalysed by succinyl-diaminopimelate desuccinylase: dapE (BZ17_3855).
(8) LL-2,6-Diaminoheptanedioate <=> meso-2,6-Diaminoheptanedioate (R02735, EC 5.1.1.7). Catalysed by diaminopimelate epimerase: dapF (BZ17_2393).
(9) meso-2,6-Diaminoheptanedioate => L-Lysine. meso-2,6-Diaminoheptanedioate <=> L-Lysine + CO2 (R00451, EC 4.1.1.20). Catalysed by diaminopimelate decarboxylase: lysA (BZ17_3573), BZ17_582.

## Methionine biosynthesis, aspartate => homoserine => methionine (module M00017, complete in this genome)
(1) L-Aspartate => 4-Phospho-L-aspartate. Reaction R00480 (BZ17_2948, BZ17_1955, BZ17_2490), as in step 1 of module M00016.
(2) 4-Phospho-L-aspartate => L-Aspartate 4-semialdehyde. Reaction R02291 (asd), as in step 2 of module M00016.
(3) L-Aspartate 4-semialdehyde => L-Homoserine. L-Homoserine + NAD+ <=> L-Aspartate 4-semialdehyde + NADH + H+ (R01773, EC 1.1.1.3). Catalysed by bifunctional aspartokinase / homoserine dehydrogenase 1: BZ17_1955; bifunctional aspartokinase / homoserine dehydrogenase 2: BZ17_2490. Alternatively: L-Homoserine + NADP+ <=> L-Aspartate 4-semialdehyde + NADPH + H+ (R01775, EC 1.1.1.3). Catalysed by bifunctional aspartokinase / homoserine dehydrogenase 1: BZ17_1955; bifunctional aspartokinase / homoserine dehydrogenase 2: BZ17_2490.
(4) L-Homoserine => O-Succinyl-L-homoserine. Succinyl-CoA + L-Homoserine <=> CoA + O-Succinyl-L-homoserine (R01777, EC 2.3.1.46). Catalysed by homoserine O-succinyltransferase/O-acetyltransferase: metA (BZ17_2939).
(5) O-Succinyl-L-homoserine => L-Cystathionine. O-Succinyl-L-homoserine + L-Cysteine <=> L-Cystathionine + Succinate (R03260, EC 2.5.1.48). Catalysed by cystathionine gamma-synthase: metB (BZ17_2491).
(6) From the product of step 3: L-Homoserine => O-Phospho-L-homoserine. ATP + L-Homoserine <=> ADP + O-Phospho-L-homoserine (R01771, EC 2.7.1.39). Catalysed by homoserine kinase: thrB (BZ17_1954).
(7) O-Phospho-L-homoserine => L-Cystathionine. Reaction R13363. No gene is listed for this step.
(8) L-Cystathionine => L-Homocysteine. L-Cystathionine + H2O <=> L-Homocysteine + Ammonia + Pyruvate (R01286, EC 4.4.1.13). Catalysed by cysteine-S-conjugate beta-lyase: metC (BZ17_2233), metC (BZ17_3225); cysteine-S-conjugate beta-lyase: BZ17_260, BZ17_3904.
(9) L-Homocysteine => L-Methionine. 5-Methyltetrahydrofolate + L-Homocysteine <=> Tetrahydrofolate + L-Methionine (R00946, EC 2.1.1.13). Catalysed by 5-methyltetrahydrofolate--homocysteine methyltransferase: metH (BZ17_2944). Alternatively: 5-Methyltetrahydropteroyltri-L-glutamate + L-Homocysteine <=> Tetrahydropteroyltri-L-glutamate + L-Methionine (R04405, EC 2.1.1.14). Catalysed by 5-methyltetrahydropteroyltriglutamate--homocysteine methyltransferase: metE (BZ17_2335).

## Histidine biosynthesis, PRPP => histidine (module M00026, complete in this genome)
(1) 5-Phospho-alpha-D-ribose 1-diphosphate => 1-(5-Phospho-D-ribosyl)-ATP. 1-(5-Phospho-D-ribosyl)-ATP + Diphosphate <=> ATP + 5-Phospho-alpha-D-ribose 1-diphosphate (R01071, EC 2.4.2.17). Catalysed by ATP phosphoribosyltransferase: hisG (BZ17_953).
(2) 1-(5-Phospho-D-ribosyl)-ATP => Phosphoribosyl-AMP. 1-(5-Phospho-D-ribosyl)-ATP + H2O <=> Phosphoribosyl-AMP + Diphosphate (R04035, EC 3.6.1.31). Catalysed by phosphoribosyl-AMP cyclohydrolase / phosphoribosyl-ATP pyrophosphohydrolase: hisE (BZ17_960).
(3) Phosphoribosyl-AMP => 5-(5-Phospho-D-ribosylaminoformimino)-1-(5-phosphoribosyl)-imidazole-4-carboxamide. Phosphoribosyl-AMP + H2O <=> 5-(5-Phospho-D-ribosylaminoformimino)-1-(5-phosphoribosyl)-imidazole-4-carboxamide (R04037, EC 3.5.4.19). Catalysed by phosphoribosyl-AMP cyclohydrolase / phosphoribosyl-ATP pyrophosphohydrolase: hisE.
(4) 5-(5-Phospho-D-ribosylaminoformimino)-1-(5-phosphoribosyl)-imidazole-4-carboxamide <=> N-(5'-Phospho-D-1'-ribulosylformimino)-5-amino-1-(5''-phospho-D-ribosyl)-4-imidazolecarboxamide (R04640, EC 5.3.1.16). Catalysed by phosphoribosylformimino-5-aminoimidazole carboxamide ribotide isomerase: hisA (BZ17_958).
(5) N-(5'-Phospho-D-1'-ribulosylformimino)-5-amino-1-(5''-phospho-D-ribosyl)-4-imidazolecarboxamide => D-erythro-1-(Imidazol-4-yl)glycerol 3-phosphate. N-(5'-Phospho-D-1'-ribulosylformimino)-5-amino-1-(5''-phospho-D-ribosyl)-4-imidazolecarboxamide + L-Glutamine <=> D-erythro-1-(Imidazol-4-yl)glycerol 3-phosphate + 1-(5'-Phosphoribosyl)-5-amino-4-imidazolecarboxamide + L-Glutamate (R04558, EC 4.3.2.10). Catalysed by imidazole glycerol-phosphate synthase subunit HisF: hisF (BZ17_959); imidazole glycerol-phosphate synthase subunit HisH: hisH (BZ17_957).
(6) D-erythro-1-(Imidazol-4-yl)glycerol 3-phosphate => 3-(Imidazol-4-yl)-2-oxopropyl phosphate. D-erythro-1-(Imidazol-4-yl)glycerol 3-phosphate <=> 3-(Imidazol-4-yl)-2-oxopropyl phosphate + H2O (R03457, EC 4.2.1.19). Catalysed by imidazoleglycerol-phosphate dehydratase / histidinol-phosphatase: hisB (BZ17_956).
(7) 3-(Imidazol-4-yl)-2-oxopropyl phosphate => L-Histidinol phosphate. L-Histidinol phosphate + 2-Oxoglutarate <=> 3-(Imidazol-4-yl)-2-oxopropyl phosphate + L-Glutamate (R03243, EC 2.6.1.9). Catalysed by histidinol-phosphate aminotransferase: hisC (BZ17_955).
(8) L-Histidinol phosphate => L-Histidinol. L-Histidinol phosphate + H2O <=> L-Histidinol + Orthophosphate (R03013, EC 3.1.3.15). Catalysed by imidazoleglycerol-phosphate dehydratase / histidinol-phosphatase: hisB; histidinol-phosphatase: BZ17_1174.
(9) L-Histidinol => L-Histidinal. L-Histidinol + NAD+ <=> L-Histidinal + NADH + H+ (R03012, EC 1.1.1.23). Catalysed by histidinol dehydrogenase: hisD (BZ17_954).
(10) L-Histidinal => L-Histidine. L-Histidinal + H2O + NAD+ <=> L-Histidine + NADH + H+ (R01163, EC 1.1.1.23). Catalysed by histidinol dehydrogenase: hisD.

## Shikimate pathway, phosphoenolpyruvate + erythrose-4P => chorismate (module M00022, complete in this genome)
(1) Phosphoenolpyruvate + D-Erythrose 4-phosphate => 2-Dehydro-3-deoxy-D-arabino-heptonate 7-phosphate. Phosphoenolpyruvate + D-Erythrose 4-phosphate + H2O <=> 2-Dehydro-3-deoxy-D-arabino-heptonate 7-phosphate + Orthophosphate (R01826, EC 2.5.1.54). Catalysed by 3-deoxy-7-phosphoheptulonate synthase: BZ17_134, BZ17_1364, BZ17_1710.
(2) 2-Dehydro-3-deoxy-D-arabino-heptonate 7-phosphate => 3-Dehydroquinate. 2-Dehydro-3-deoxy-D-arabino-heptonate 7-phosphate <=> 3-Dehydroquinate + Orthophosphate (R03083, EC 4.2.3.4). Catalysed by 3-dehydroquinate synthase: aroB (BZ17_2837).
(3) 3-Dehydroquinate => 3-Dehydroshikimate. 3-Dehydroquinate <=> 3-Dehydroshikimate + H2O (R03084, EC 4.2.1.10). Catalysed by 3-dehydroquinate dehydratase II: aroQ (BZ17_3031).
(4) 3-Dehydroshikimate => Shikimate. Shikimate + NADP+ <=> 3-Dehydroshikimate + NADPH + H+ (R02413, EC 1.1.1.25). Catalysed by shikimate dehydrogenase: aroE (BZ17_2927), BZ17_4184.
(5) Shikimate => Shikimate 3-phosphate. ATP + Shikimate <=> ADP + Shikimate 3-phosphate (R02412, EC 2.7.1.71). Catalysed by shikimate kinase: aroL (BZ17_1636), aroK (BZ17_2836).
(6) Shikimate 3-phosphate => 5-O-(1-Carboxyvinyl)-3-phosphoshikimate. Phosphoenolpyruvate + Shikimate 3-phosphate <=> Orthophosphate + 5-O-(1-Carboxyvinyl)-3-phosphoshikimate (R03460, EC 2.5.1.19). Catalysed by 3-phosphoshikimate 1-carboxyvinyltransferase: aroA (BZ17_1103).
(7) 5-O-(1-Carboxyvinyl)-3-phosphoshikimate => Chorismate. 5-O-(1-Carboxyvinyl)-3-phosphoshikimate <=> Chorismate + Orthophosphate (R01714, EC 4.2.3.5). Catalysed by chorismate synthase: aroC (BZ17_4007).

## Tryptophan biosynthesis, chorismate => tryptophan (module M00023, complete in this genome)
(1) Chorismate => Anthranilate. Chorismate + Ammonia <=> Anthranilate + Pyruvate + H2O (R00985, EC 4.1.3.27). Catalysed by anthranilate synthase component I: trpE (BZ17_332); anthranilate synthase component II: trpG (BZ17_333). Alternatively: Chorismate + L-Glutamine <=> Anthranilate + Pyruvate + L-Glutamate (R00986, EC 4.1.3.27). Catalysed by anthranilate synthase component I: trpE; anthranilate synthase component II: trpG.
(2) Anthranilate => N-(5-Phospho-D-ribosyl)anthranilate. N-(5-Phospho-D-ribosyl)anthranilate + Diphosphate <=> Anthranilate + 5-Phospho-alpha-D-ribose 1-diphosphate (R01073, EC 2.4.2.18). Catalysed by anthranilate phosphoribosyltransferase: trpD (BZ17_334).
(3) N-(5-Phospho-D-ribosyl)anthranilate <=> 1-(2-Carboxyphenylamino)-1-deoxy-D-ribulose 5-phosphate (R03509, EC 5.3.1.24). Catalysed by indole-3-glycerol phosphate synthase / phosphoribosylanthranilate isomerase: BZ17_335.
(4) 1-(2-Carboxyphenylamino)-1-deoxy-D-ribulose 5-phosphate => Indoleglycerol phosphate. 1-(2-Carboxyphenylamino)-1-deoxy-D-ribulose 5-phosphate <=> Indoleglycerol phosphate + CO2 + H2O (R03508, EC 4.1.1.48). Catalysed by indole-3-glycerol phosphate synthase / phosphoribosylanthranilate isomerase: BZ17_335.
(5) Indoleglycerol phosphate => L-Tryptophan. L-Serine + Indoleglycerol phosphate <=> L-Tryptophan + D-Glyceraldehyde 3-phosphate + H2O (R02722, EC 4.2.1.20). Catalysed by tryptophan synthase alpha chain: trpA (BZ17_337); tryptophan synthase beta chain: trpB (BZ17_336).

## Glycolysis, core module involving three-carbon compounds (module M00002, complete in this genome)
(1) Glycerone phosphate <=> D-Glyceraldehyde 3-phosphate. D-Glyceraldehyde 3-phosphate <=> Glycerone phosphate (R01015, EC 5.3.1.1). Catalysed by triosephosphate isomerase (TIM): tpiA (BZ17_2514).
(2) D-Glyceraldehyde 3-phosphate <=> 3-Phospho-D-glyceroyl phosphate. D-Glyceraldehyde 3-phosphate + Orthophosphate + NAD+ <=> 3-Phospho-D-glyceroyl phosphate + NADH + H+ (R01061, EC 1.2.1.12). Catalysed by glyceraldehyde 3-phosphate dehydrogenase (phosphorylating): gap (BZ17_381).
(3) 3-Phospho-D-glyceroyl phosphate <=> 3-Phospho-D-glycerate. ATP + 3-Phospho-D-glycerate <=> ADP + 3-Phospho-D-glyceroyl phosphate (R01512, EC 2.7.2.3). Catalysed by phosphoglycerate kinase: BZ17_3415.
(4) 3-Phospho-D-glycerate <=> 2-Phospho-D-glycerate. 2-Phospho-D-glycerate <=> 3-Phospho-D-glycerate (R01518, EC 5.4.2.11, 5.4.2.12). Catalysed by 2,3-bisphosphoglycerate-dependent phosphoglycerate mutase: gpmA (BZ17_1363); 2,3-bisphosphoglycerate-independent phosphoglycerate mutase: gpmI (BZ17_2535); 2,3-bisphosphoglycerate-dependent phosphoglycerate mutase: BZ17_1960.
(5) 2-Phospho-D-glycerate <=> Phosphoenolpyruvate. 2-Phospho-D-glycerate <=> Phosphoenolpyruvate + H2O (R00658, EC 4.2.1.11). Catalysed by enolase 1/2/3: eno (BZ17_1801).
(6) Phosphoenolpyruvate => Pyruvate. ATP + Pyruvate <=> ADP + Phosphoenolpyruvate (R00200, EC 2.7.1.40). Catalysed by pyruvate kinase: pyk (BZ17_148), pyk (BZ17_418).

## Ornithine biosynthesis, glutamate => ornithine (module M00028, complete in this genome)
(1) L-Glutamate => N-Acetyl-L-glutamate. Acetyl-CoA + L-Glutamate <=> CoA + N-Acetyl-L-glutamate (R00259, EC 2.3.1.1). Catalysed by amino-acid N-acetyltransferase: argA (BZ17_3594).
(2) N-Acetyl-L-glutamate => N-Acetyl-L-glutamate 5-phosphate. ATP + N-Acetyl-L-glutamate <=> ADP + N-Acetyl-L-glutamate 5-phosphate (R02649, EC 2.7.2.8). Catalysed by acetylglutamate kinase: argB (BZ17_2485).
(3) N-Acetyl-L-glutamate 5-phosphate => N-Acetyl-L-glutamate 5-semialdehyde. N-Acetyl-L-glutamate 5-semialdehyde + Orthophosphate + NADP+ <=> N-Acetyl-L-glutamate 5-phosphate + NADPH + H+ (R03443, EC 1.2.1.38). Catalysed by N-acetyl-gamma-glutamyl-phosphate reductase: argC (BZ17_2486).
(4) N-Acetyl-L-glutamate 5-semialdehyde => N-Acetylornithine. N-Acetylornithine + 2-Oxoglutarate <=> N-Acetyl-L-glutamate 5-semialdehyde + L-Glutamate (R02283, EC 2.6.1.11). Catalysed by acetylornithine/N-succinyldiaminopimelate aminotransferase: astC.
(5) N-Acetylornithine => L-Ornithine. N-Acetylornithine + H2O <=> Acetate + L-Ornithine (R00669, EC 3.5.1.16). Catalysed by acetylornithine deacetylase: argE (BZ17_2487).

## Pentose phosphate pathway, non-oxidative phase, fructose-6P => ribose-5P (module M00007, complete in this genome)
(1) D-Fructose 6-phosphate + D-Glyceraldehyde 3-phosphate <=> D-Erythrose 4-phosphate + D-Xylulose 5-phosphate (R01067, EC 2.2.1.1). Catalysed by transketolase: BZ17_1739, BZ17_1740, tkt (BZ17_3413).
(2) D-Erythrose 4-phosphate + D-Fructose 6-phosphate <=> Sedoheptulose 7-phosphate + D-Glyceraldehyde 3-phosphate. Sedoheptulose 7-phosphate + D-Glyceraldehyde 3-phosphate <=> D-Erythrose 4-phosphate + D-Fructose 6-phosphate (R08575, EC 2.2.1.2). Catalysed by transaldolase: tal (BZ17_1950).
(3) Sedoheptulose 7-phosphate + D-Glyceraldehyde 3-phosphate <=> D-Ribose 5-phosphate + D-Xylulose 5-phosphate (R01641, EC 2.2.1.1). Catalysed by transketolase: BZ17_1739, BZ17_1740, tkt.
(4) D-Xylulose 5-phosphate <=> D-Ribulose 5-phosphate. D-Ribulose 5-phosphate <=> D-Xylulose 5-phosphate (R01529, EC 5.1.3.1). Catalysed by ribulose-phosphate 3-epimerase: rpe (BZ17_2840).
(5) D-Ribulose 5-phosphate <=> D-Ribose 5-phosphate. D-Ribose 5-phosphate <=> D-Ribulose 5-phosphate (R01056, EC 5.3.1.6). Catalysed by ribose 5-phosphate isomerase A: rpiA (BZ17_1197), rpiA (BZ17_3421); ribose 5-phosphate isomerase B: rpiB (BZ17_1777).

## Serine biosynthesis, glycerate-3P => serine (module M00020, complete in this genome)
(1) 3-Phospho-D-glycerate <=> 3-Phosphonooxypyruvate. 3-Phospho-D-glycerate + NAD+ <=> 3-Phosphonooxypyruvate + NADH + H+ (R01513, EC 1.1.1.95). Catalysed by D-3-phosphoglycerate dehydrogenase / 2-oxoglutarate reductase: BZ17_1201, serA (BZ17_3422).
(2) 3-Phosphonooxypyruvate <=> O-Phospho-L-serine. O-Phospho-L-serine + 2-Oxoglutarate <=> 3-Phosphonooxypyruvate + L-Glutamate (R04173, EC 2.6.1.52). Catalysed by phosphoserine aminotransferase: serC (BZ17_1104).
(3) O-Phospho-L-serine => L-Serine. O-Phospho-L-serine + H2O <=> L-Serine + Orthophosphate (R00582, EC 3.1.3.3). Catalysed by phosphoserine phosphatase: serB (BZ17_1973).

## Phenylalanine biosynthesis, chorismate => phenylpyruvate => phenylalanine (module M00024, complete in this genome)
(1) Chorismate <=> Prephenate (R01715, EC 5.4.99.5). Catalysed by chorismate mutase: BZ17_1140; chorismate mutase / prephenate dehydratase: BZ17_1708; chorismate mutase / prephenate dehydrogenase: tyrA (BZ17_1709).
(2) Prephenate => Phenylpyruvate. Prephenate <=> Phenylpyruvate + H2O + CO2 (R01373, EC 4.2.1.51, 4.2.1.91). Catalysed by cyclohexadienyl dehydratase: BZ17_1767; chorismate mutase / prephenate dehydratase: BZ17_1708.
(3) Phenylpyruvate => L-Phenylalanine. L-Phenylalanine + 2-Oxoglutarate <=> Phenylpyruvate + L-Glutamate (R00694, EC 2.6.1.1, 2.6.1.57, 2.6.1.9). Catalysed by aspartate aminotransferase: aspC (BZ17_1083); histidinol-phosphate aminotransferase: hisC; aromatic-amino-acid transaminase: tyrB (BZ17_2193).

## Tyrosine biosynthesis, chorismate => HPP => tyrosine (module M00025, complete in this genome)
(1) Chorismate => Prephenate. Reaction R01715 (BZ17_1140, BZ17_1708, tyrA), as in step 1 of module M00024.
(2) Prephenate => 3-(4-Hydroxyphenyl)pyruvate. Prephenate + NAD+ <=> 3-(4-Hydroxyphenyl)pyruvate + CO2 + NADH + H+ (R01728, EC 1.3.1.12). Catalysed by chorismate mutase / prephenate dehydrogenase: tyrA.
(3) 3-(4-Hydroxyphenyl)pyruvate => L-Tyrosine. L-Tyrosine + 2-Oxoglutarate <=> 3-(4-Hydroxyphenyl)pyruvate + L-Glutamate (R00734, EC 2.6.1.1, 2.6.1.57, 2.6.1.9). Catalysed by aspartate aminotransferase: aspC; histidinol-phosphate aminotransferase: hisC; aromatic-amino-acid transaminase: tyrB.

## Citrate cycle, first carbon oxidation, oxaloacetate => 2-oxoglutarate (module M00010, complete in this genome)
(1) Oxaloacetate + Acetyl-CoA => Citrate. Citrate + CoA <=> Acetyl-CoA + H2O + Oxaloacetate (R00351, EC 2.3.3.1). Catalysed by citrate synthase: gltA (BZ17_1395).
(2) Citrate => Isocitrate. Citrate <=> cis-Aconitate + H2O (R01325, EC 4.2.1.3). Catalysed by aconitate hydratase: acnA (BZ17_320); aconitate hydratase 2 / 2-methylisocitrate dehydratase: acnB (BZ17_1839). Then: Isocitrate <=> cis-Aconitate + H2O (R01900, EC 4.2.1.3). Catalysed by aconitate hydratase: acnA; aconitate hydratase 2 / 2-methylisocitrate dehydratase: acnB. Alternatively: Citrate <=> Isocitrate (R01324, EC 4.2.1.3). Catalysed by aconitate hydratase: acnA; aconitate hydratase 2 / 2-methylisocitrate dehydratase: acnB.
(3) Isocitrate => 2-Oxoglutarate. Isocitrate + NADP+ <=> Oxalosuccinate + NADPH + H+ (R01899, EC 1.1.1.42). Catalysed by isocitrate dehydrogenase: icd (BZ17_23). Then: Oxalosuccinate <=> 2-Oxoglutarate + CO2 (R00268, EC 1.1.1.42). Catalysed by isocitrate dehydrogenase: icd. Alternatively: Isocitrate + NADP+ <=> 2-Oxoglutarate + CO2 + NADPH + H+ (R00267, EC 1.1.1.42). Catalysed by isocitrate dehydrogenase: icd.

## Proline biosynthesis, glutamate => proline (module M00015, complete in this genome)
(1) L-Glutamate => L-Glutamyl 5-phosphate. ATP + L-Glutamate <=> ADP + L-Glutamyl 5-phosphate (R00239, EC 2.7.2.11). Catalysed by glutamate 5-kinase: proB (BZ17_1642).
(2) L-Glutamyl 5-phosphate => L-Glutamate 5-semialdehyde. L-Glutamate 5-semialdehyde + Orthophosphate + NADP+ <=> L-Glutamyl 5-phosphate + NADPH + H+ (R03313, EC 1.2.1.41). Catalysed by glutamate-5-semialdehyde dehydrogenase: proA (BZ17_1641).
(3) L-Glutamate 5-semialdehyde => (S)-1-Pyrroline-5-carboxylate. L-Glutamate 5-semialdehyde <=> (S)-1-Pyrroline-5-carboxylate + H2O (R03314). Non-enzymatic.
(4) (S)-1-Pyrroline-5-carboxylate => L-Proline. L-Proline + NADP+ <=> (S)-1-Pyrroline-5-carboxylate + NADPH + H+ (R01251, EC 1.5.1.2). Catalysed by pyrroline-5-carboxylate reductase: proC (BZ17_3396).

## Arginine biosynthesis, ornithine => arginine (module M00844, complete in this genome)
(1) Carbamoyl phosphate + L-Ornithine => L-Citrulline. Carbamoyl phosphate + L-Ornithine <=> Orthophosphate + L-Citrulline (R01398, EC 2.1.3.3). Catalysed by ornithine carbamoyltransferase: argF (BZ17_2036).
(2) L-Citrulline + L-Aspartate => N-(L-Arginino)succinate. ATP + L-Citrulline + L-Aspartate <=> AMP + Diphosphate + N-(L-Arginino)succinate (R01954, EC 6.3.4.5). Catalysed by argininosuccinate synthase: argG (BZ17_933).
(3) N-(L-Arginino)succinate => L-Arginine + Fumarate. N-(L-Arginino)succinate <=> Fumarate + L-Arginine (R01086, EC 4.3.2.1). Catalysed by argininosuccinate lyase: argH (BZ17_2484).

## Cysteine biosynthesis, serine => cysteine (module M00021, complete in this genome)
(1) L-Serine => O-Acetyl-L-serine. L-Serine + Acetyl-CoA <=> O-Acetyl-L-serine + CoA (R00586, EC 2.3.1.30). Catalysed by serine O-acetyltransferase: cysE (BZ17_2530).
(2) O-Acetyl-L-serine + Hydrogen sulfide => L-Cysteine. O-Acetyl-L-serine + Hydrogen sulfide <=> L-Cysteine + Acetate (R00897, EC 2.5.1.47). Catalysed by cysteine synthase: BZ17_1578, cysK (BZ17_3916).

## Isoleucine biosynthesis, pyruvate => 2-oxobutanoate (module M00535, partly present)
(1) Pyruvate => (R)-2-Methylmalate. Reaction R07399. No gene is listed for this step.
(2) (R)-2-Methylmalate => 2-Methylmaleate. (R)-2-Methylmalate <=> 2-Methylmaleate + H2O (R03896, EC 4.2.1.35). Catalysed by 3-isopropylmalate/(R)-2-methylmalate dehydratase large subunit: leuC (BZ17_1886); 3-isopropylmalate/(R)-2-methylmalate dehydratase small subunit: leuD (BZ17_1888).
(3) 2-Methylmaleate => D-erythro-3-Methylmalate. 2-Methylmaleate + H2O <=> D-erythro-3-Methylmalate (R03898, EC 4.2.1.35). Catalysed by 3-isopropylmalate/(R)-2-methylmalate dehydratase large subunit: leuC; 3-isopropylmalate/(R)-2-methylmalate dehydratase small subunit: leuD.
(4) D-erythro-3-Methylmalate => 2-Oxobutanoate. 2-Oxobutanoate + CO2 + NADH + H+ <=> D-erythro-3-Methylmalate + NAD+ (R00994, EC 1.1.1.85). Catalysed by 3-isopropylmalate dehydrogenase: leuB (BZ17_1885).

## Cysteine biosynthesis, methionine => cysteine (module M00609, partly present)
(1) L-Methionine => S-Adenosyl-L-methionine. Orthophosphate + Diphosphate + S-Adenosyl-L-methionine <=> ATP + L-Methionine + H2O (R00177, EC 2.5.1.6). Catalysed by S-adenosylmethionine synthetase: metK (BZ17_3407).
(2) S-Adenosyl-L-methionine => S-Adenosyl-L-homocysteine. Reaction R10404. No gene is listed for this step.
(3) S-Adenosyl-L-homocysteine => S-Ribosyl-L-homocysteine. S-Adenosyl-L-homocysteine + H2O <=> S-Ribosyl-L-homocysteine + Adenine (R00194, EC 3.2.2.9). Catalysed by adenosylhomocysteine nucleosidase: mtnN (BZ17_1808).
(4) S-Ribosyl-L-homocysteine => L-Homocysteine. S-Ribosyl-L-homocysteine <=> (S)-4,5-Dihydroxypentane-2,3-dione + L-Homocysteine (R01291, EC 4.4.1.21). Catalysed by S-ribosylhomocysteine lyase: luxS (BZ17_1721).
(5) L-Homocysteine => L-Cystathionine. Reaction R10305. No gene is listed for this step.
(6) L-Cystathionine => L-Cysteine. Reaction R01001. No gene is listed for this step.

## Formaldehyde assimilation, ribulose monophosphate pathway (module M00345, partly present)
(1) D-Ribulose 5-phosphate + Formaldehyde <=> D-arabino-Hex-3-ulose 6-phosphate. Reaction R05338. No gene is listed for this step.
(2) D-arabino-Hex-3-ulose 6-phosphate <=> D-Fructose 6-phosphate. Reaction R05339. No gene is listed for this step.
(3) D-Fructose 6-phosphate <=> D-Fructose 1,6-bisphosphate. ATP + D-Fructose 6-phosphate <=> ADP + D-Fructose 1,6-bisphosphate (R00756, EC 2.7.1.11). Catalysed by 6-phosphofructokinase 1: pfkA (BZ17_2522).
(4) D-Fructose 1,6-bisphosphate <=> D-Glyceraldehyde 3-phosphate. D-Fructose 1,6-bisphosphate <=> Glycerone phosphate + D-Glyceraldehyde 3-phosphate (R01068, EC 4.1.2.13). Catalysed by fructose-bisphosphate aldolase, class II: BZ17_2782, fbaA (BZ17_3416).

## Further reactions
- N-Acetyl-L-citrulline => L-Citrulline. N-Acetyl-L-citrulline + H2O <=> Acetate + L-Citrulline (R09107, EC 3.5.1.16). Catalysed by acetylornithine deacetylase: argE.
- L-Threonine => 2-Oxobutanoate. L-Threonine <=> 2-Oxobutanoate + Ammonia (R00996, EC 4.3.1.19). Catalysed by threonine dehydratase: ilvA (BZ17_2452), BZ17_2680.
- O-Phospho-L-homoserine => L-Threonine. O-Phospho-L-homoserine + H2O <=> L-Threonine + Orthophosphate (R01466, EC 4.2.3.1). Catalysed by threonine synthase: thrC (BZ17_1953).
- Prephenate => L-Arogenate. Oxaloacetate + L-Arogenate <=> L-Aspartate + Prephenate (R01731, EC 2.6.1.57). Catalysed by aromatic-amino-acid transaminase: tyrB.
- L-Arogenate => L-Phenylalanine. L-Arogenate <=> L-Phenylalanine + H2O + CO2 (R00691, EC 4.2.1.51, 4.2.1.91). Catalysed by cyclohexadienyl dehydratase: BZ17_1767; chorismate mutase / prephenate dehydratase: BZ17_1708.
- D-Ribose 5-phosphate => 5-Phospho-alpha-D-ribose 1-diphosphate. ATP + D-Ribose 5-phosphate <=> AMP + 5-Phospho-alpha-D-ribose 1-diphosphate (R01049, EC 2.7.6.1). Catalysed by ribose-phosphate pyrophosphokinase: prs (BZ17_466).
- 3-Methyl-2-oxobutanoic acid => alpha-Isopropylmalate. alpha-Isopropylmalate + CoA <=> Acetyl-CoA + 3-Methyl-2-oxobutanoic acid + H2O (R01213, EC 2.3.3.13). Catalysed by 2-isopropylmalate synthase: leuA (BZ17_1884).
- alpha-Isopropylmalate => (2R,3S)-3-Isopropylmalate. (2R,3S)-3-Isopropylmalate <=> alpha-Isopropylmalate (R10170, EC 4.2.1.33). Catalysed by 3-isopropylmalate/(R)-2-methylmalate dehydratase large subunit: leuC; 3-isopropylmalate/(R)-2-methylmalate dehydratase small subunit: leuD.
- (2R,3S)-3-Isopropylmalate => 4-Methyl-2-oxopentanoate. (2R,3S)-3-Isopropylmalate + NAD+ <=> 4-Methyl-2-oxopentanoate + CO2 + NADH + H+ (R10052, EC 1.1.1.85). Catalysed by 3-isopropylmalate dehydrogenase: leuB.
- L-Aspartate <=> Oxaloacetate. L-Aspartate + 2-Oxoglutarate <=> Oxaloacetate + L-Glutamate (R00355, EC 2.6.1.1). Catalysed by aspartate aminotransferase: aspC.
- L-Aspartate => L-Asparagine. ATP + L-Aspartate + Ammonia <=> AMP + Diphosphate + L-Asparagine (R00483, EC 6.3.1.1). Catalysed by aspartate--ammonia ligase: asnA (BZ17_2596).
- L-Aspartate => L-Asparagine. ATP + L-Aspartate + L-Glutamine + H2O <=> AMP + Diphosphate + L-Asparagine + L-Glutamate (R00578, EC 6.3.5.4). Catalysed by asparagine synthase (glutamine-hydrolysing): asnB (BZ17_1422).
- L-Glutamate => L-Glutamine. ATP + L-Glutamate + Ammonia <=> ADP + Orthophosphate + L-Glutamine (R00253, EC 6.3.1.2). Catalysed by glutamine synthetase: glnA (BZ17_2571).
- L-Glutamine => L-Glutamate. 2 L-Glutamate + NADP+ <=> L-Glutamine + 2-Oxoglutarate + NADPH + H+ (R00114, EC 1.4.1.13). Catalysed by glutamate synthase (NADPH) large chain: BZ17_3100; glutamate synthase (NADPH) small chain: BZ17_3099.
- L-Threonine <=> Glycine. L-Threonine <=> Glycine + Acetaldehyde (R00751, EC 4.1.2.48). Catalysed by threonine aldolase: ltaE (BZ17_1136).
- Glycine <=> L-Serine. 5,10-Methylenetetrahydrofolate + Glycine + H2O <=> Tetrahydrofolate + L-Serine (R00945, EC 2.1.2.1). Catalysed by glycine hydroxymethyltransferase: BZ17_3763.
- L-Serine => Pyruvate. L-Serine <=> Pyruvate + Ammonia (R00220, EC 4.3.1.17, 4.3.1.19). Catalysed by L-serine dehydratase: BZ17_855; threonine dehydratase: ilvA, BZ17_2680.
- 2-Oxoglutarate <=> L-Glutamate. L-Alanine + 2-Oxoglutarate <=> Pyruvate + L-Glutamate (R00258, EC 2.6.1.2). Catalysed by alanine-synthesizing transaminase: BZ17_4049.
- (S)-1-Pyrroline-5-carboxylate => L-Proline. L-Proline + NAD+ <=> (S)-1-Pyrroline-5-carboxylate + NADH + H+ (R01248, EC 1.5.1.2). Catalysed by pyrroline-5-carboxylate reductase: proC.
- O-Phospho-L-serine => L-Cysteine. O-Phospho-L-serine + Hydrogen sulfide <=> L-Cysteine + Orthophosphate (R07274, EC 2.5.1.47). Catalysed by cysteine synthase: BZ17_1578, cysK.
- O-Acetyl-L-serine => S-Sulfo-L-cysteine. O-Acetyl-L-serine + Thiosulfate <=> S-Sulfo-L-cysteine + Acetate (R03132, EC 2.5.1.144). Catalysed by S-sulfo-L-cysteine synthase (O-acetyl-L-serine-dependent): cysM (BZ17_3898).
- L-Histidinol => L-Histidine. L-Histidinol + 2 NAD+ + H2O <=> L-Histidine + 2 NADH + 2 H+ (R01158, EC 1.1.1.23). Catalysed by histidinol dehydrogenase: hisD.
- L-Leucine <=> 4-Methyl-2-oxopentanoate. L-Leucine + 2-Oxoglutarate <=> 4-Methyl-2-oxopentanoate + L-Glutamate (R01090, EC 2.6.1.42). Catalysed by branched-chain amino acid aminotransferase: ilvE.

## Modules complete in this genome
- Valine/isoleucine biosynthesis, pyruvate => valine / 2-oxobutanoate => isoleucine (M00019)
- Serine biosynthesis, glycerate-3P => serine (M00020)
- Cysteine biosynthesis, serine => cysteine (M00021)
- Shikimate pathway, phosphoenolpyruvate + erythrose-4P => chorismate (M00022)
- Tryptophan biosynthesis, chorismate => tryptophan (M00023)
- Phenylalanine biosynthesis, chorismate => phenylpyruvate => phenylalanine (M00024)
- Tyrosine biosynthesis, chorismate => HPP => tyrosine (M00025)
- Histidine biosynthesis, PRPP => histidine (M00026)
- Ornithine biosynthesis, glutamate => ornithine (M00028)
- Citrate cycle, first carbon oxidation, oxaloacetate => 2-oxoglutarate (M00010)
- Glycolysis, core module involving three-carbon compounds (M00002)
- PRPP biosynthesis, ribose-5P => PRPP (M00005)
- Pentose phosphate pathway, non-oxidative phase, fructose-6P => ribose-5P (M00007)
- Proline biosynthesis, glutamate => proline (M00015)
- Lysine biosynthesis, succinyl-DAP pathway, aspartate => lysine (M00016)
- Methionine biosynthesis, aspartate => homoserine => methionine (M00017)
- Threonine biosynthesis, aspartate => homoserine => threonine (M00018)
- Isoleucine biosynthesis, threonine => 2-oxobutanoate => isoleucine (M00570)
- Leucine biosynthesis, 2-oxoisovalerate => 2-oxoisocaproate (M00432)
- Arginine biosynthesis, ornithine => arginine (M00844)
